WT_bin_22_pep (JianfengLiu1/Biohydrogen_GEMs_iMeta): Transport, Outer Membrane
Organism: an organism or community that the file does not name
30 reactions and 8 genes.
The model file names no subsystems; reactions are grouped by the subsystem or pathway that their identifiers have in BiGG, VMH, KEGG or MetaCyc, so a group may be only a fragment of its pathway.

reaction | equation | compartment | EC | gene rule | PMID
CMtpp: Chloramphenicol transport via TolC system | Chloramphenicol [periplasm] + H+ [periplasm] => Chloramphenicol [extracellular space] + H+ [cytosol] | several | - | (WT_bin_22_GM000604 and WT_bin_22_GM000605 and WT_bin_22_GM001010) or (WT_bin_22_GM000872 and WT_bin_22_GM001339 and WT_bin_22_GM001340) or (WT_bin_22_GM001084 and WT_bin_22_GM001339 and WT_bin_22_GM001340) | -
COt_1: Co transport via diffusion (extracellular to periplasm) | Carbon monoxide [extracellular space] <=> Carbon monoxide [periplasm] | several | - | none (spontaneous) | -
CU2tonex: Cupper transport via ton system  extracellular | Copper [extracellular space] + H+ [periplasm] => Copper [periplasm] + H+ [cytosol] | several | - | WT_bin_22_GM000183 | -
DOXRBCNtpp: Doxorubicin transport via TolC system | Doxorubicin [periplasm] + H+ [periplasm] => Doxorubicin [extracellular space] + H+ [cytosol] | several | - | WT_bin_22_GM000872 and WT_bin_22_GM001339 and WT_bin_22_GM001340 | -
FE3DCITtonex: Ferric-dicitrate transport via ton system (extracellular) | Fe(III)dicitrate [extracellular space] + H+ [periplasm] => Fe(III)dicitrate [periplasm] + H+ [cytosol] | several | - | WT_bin_22_GM000183 | -
FUSAtpp: Fusidic acid transport via TolC system | Fusidic acid [periplasm] + H+ [periplasm] => Fusidic acid [extracellular space] + H+ [cytosol] | several | - | WT_bin_22_GM000872 and WT_bin_22_GM001339 and WT_bin_22_GM001340 | -
TTRCYCtpp: Tetracycline transport via TolC system | H+ [periplasm] + Tetracycline [periplasm] => H+ [cytosol] + Tetracycline [extracellular space] | several | - | (WT_bin_22_GM000604 and WT_bin_22_GM000605 and WT_bin_22_GM001010) or (WT_bin_22_GM000872 and WT_bin_22_GM001339 and WT_bin_22_GM001340) or (WT_bin_22_GM001084 and WT_bin_22_GM001339 and WT_bin_22_GM001340) | -
NOVBCNtex: Novobiocin transport via diffusion (extracellular to periplasm) | Novobiocin [extracellular space] <=> Novobiocin [periplasm] | several | - | none (spontaneous) | -
NOVBCNtpp: Novobiocin transport via TolC system | H+ [periplasm] + Novobiocin [periplasm] => H+ [cytosol] + Novobiocin [extracellular space] | several | - | WT_bin_22_GM000872 and WT_bin_22_GM001339 and WT_bin_22_GM001340 | -
Boundary reactions, extracellular space, both ways: L alaninylhistidine; L alaninylleucine; L alaninylthreonine; L alaninyltryptophan; Ampicillin; Biliverdin cytosol; L glycinylglutamine; L glycinylglutamate; L Glycinylmethionine; Glycylphenylalanine; L glycinylserine; L histidinylglycine; L histidinylhistidine; Isobutyrate; Leucylleucine; M-Xylene; P-methyltoluene; Toluene.
Boundary reactions, periplasm, both ways: Flavin adenine dinucleotide oxidized.
Boundary reactions, extracellular space, leaves the system: 10 Phenyldecanoic acid; Tetradecanoate (n-C14:0).

Genes: WT_bin_22_GM000604, WT_bin_22_GM000605, WT_bin_22_GM001010, WT_bin_22_GM000872, WT_bin_22_GM001339, WT_bin_22_GM001340, WT_bin_22_GM001084, WT_bin_22_GM000183